Sphingolipid metabolism in Lactiplantibacillus plantarum
Subsystem of Lactobacillus plantarum strain RI-139 (Tjmoutinho/Lactobacillus), a genome-scale metabolic model of Lactiplantibacillus plantarum. It holds 4 reactions and 3 genes.
The model file names no subsystems; reactions are grouped by the subsystem or pathway that their identifiers have in BiGG, VMH, KEGG or MetaCyc, so a group may be only a fragment of its pathway.

- H2O + LacCer ⇌ Galactose + Glucocerebroside in the cytosol. beta-D-Galactosyl-1,4-beta-D-glucosylceramide galactohydrolase (EC 3.2.1.23), encoded by 1590_._377_._peg_._861.
- H2O + LacCer ⇌ beta D-Galactose + Glucocerebroside in the cytosol. beta-D-Galactosyl-1,4-beta-D-glucosylceramide galactohydrolase (EC 3.2.1.23), encoded by 1590_._377_._peg_._861.
- H2O + Sphingomyelin ⇌ H+ + Ceramide + Phosphocholine in the cytosol. Sphingomyelin cholinephosphohydrolase (EC 3.1.4.12), encoded by 1590_._377_._peg_._2023.
- CDPcholine + Sphingoid ⇌ CMP + H+ + Sphingosyl-phosphocholine in the cytosol. CDPcholine:sphingosine cholinephosphotransferase (EC 2.7.8.10), encoded by 1590_._377_._peg_._3164.